tRNA charging in an organism or community that the file does not name
Subsystem of Borkfalkia_sp904373255_corn_gapFilled_adapted (ParkinsonLab/Chicken_microbiome), a genome-scale metabolic model of an organism or community that the file does not name. It holds 9 reactions and 10 genes.

1. L-Alanine:tRNA(Ala) ligase (AMP-forming), EC 6.1.1.7
   ATP + L-Alanine + tRNA(Ala) <-> H+ + AMP + PPi + L-Alanyl-tRNA  (cytosol)
   Genes: k141_91_2567_750

2. L-Arginine:tRNA(Arg) ligase (AMP-forming), EC 6.1.1.19
   ATP + L-Arginine + tRNA(Arg) <-> H+ + AMP + PPi + L-Arginyl-tRNA  (cytosol)
   Genes: k141_250_499_2175

3. L-Histidine:tRNA(His) ligase (AMP-forming), EC 6.1.1.21
   ATP + L-Histidine + tRNA(His) <-> H+ + AMP + PPi + L-Histidyl-tRNA(His)  (cytosol)
   Genes: k141_258_28_1221

4. L-Leucine:tRNA(Leu) ligase (AMP-forming), EC 6.1.1.4
   ATP + L-Leucine + tRNA(Leu) <-> H+ + AMP + PPi + L-Leucyl-tRNA  (cytosol)
   Genes: k141_464_2177_4537

5. L-Phenylalanine:tRNA(Ala) ligase (AMP-forming), EC 6.1.1.20
   ATP + L-Phenylalanine + tRNA(Phe) <-> H+ + AMP + PPi + L-Phenylalanyl-tRNA(Phe)  (cytosol)
   Genes: k141_434_9283_10296 and k141_434_10337_12688

6. L-Threonine:tRNA(Thr) ligase (AMP-forming), EC 6.1.1.3
   ATP + L-Threonine + tRNA(Thr) <-> 2 H+ + AMP + PPi + L-Threonyl-tRNA(Thr)  (cytosol)
   Genes: k141_62_535_1164

7. L-Aspartate:tRNA(Asp) ligase (AMP-forming), EC 6.1.1.23
   ATP + L-Aspartate + tRNA(Asp) <-> H+ + AMP + PPi + L-Aspartyl-tRNA(Asp)  (cytosol)
   Genes: k141_217_2660_3952

8. L-Glutamate:tRNA(Glu) ligase (AMP-forming), EC 6.1.1.17
   ATP + L-Glutamate + tRNA-Glu -> H+ + AMP + PPi + L-Glutamyl-tRNA-Glu  (cytosol)
   Genes: k141_412_2072_3508

9. Lysyl-tRNA synthetase, EC 6.1.1.6
   ATP + L-Lysine + tRNA(Lys) <-> H+ + AMP + PPi + L-Lysine-tRNA (Lys)  (cytosol)
   Genes: k141_357_9237_7648